D-Arginine and D-ornithine metabolism in Streptomyces avermitilis (strain ATCC 31267 / DSM 46492 / JCM 5070 / NCIMB 12804 / NRRL 8165 / MA-4680)
Subsystem of Path2Models BMID000000141877, a genome-scale metabolic model of Streptomyces avermitilis (strain ATCC 31267 / DSM 46492 / JCM 5070 / NCIMB 12804 / NRRL 8165 / MA-4680). It holds 6 reactions and 1 gene.
The model assigns no subsystems; reactions are grouped by the KEGG pathway of their KEGG reaction, so a group may be only a fragment of its pathway. Arrows are two-way because the pipeline did not curate directions.

1. ornithine racemase, EC 5.1.1.10, 5.1.1.12, 5.1.1.9
   L-ornithinium(1+) <-> D-ornithinium(1+)  (intracellular)

2. D-Ornithine:oxygen oxidoreductase (deaminating), EC 1.4.3.3
   NH4(+) + 5-amino-2-oxopentanoic acid zwitterion + hydrogen peroxide <-> D-ornithinium(1+) + H2O + dioxygen  (intracellular)
   Genes: SAVERM_RS08850 [SAV_1672]

3. D-Arginine:oxygen oxidoreductase (deaminating), EC 1.4.3.3
   D-argininium(1+) + H2O + dioxygen <-> 5-guanidino-2-oxopentanoate + NH4(+) + hydrogen peroxide  (intracellular)
   Genes: SAVERM_RS08850 [SAV_1672]

4. D-threo-2,4-diaminopentanoate:NADP+ oxidoreductase(deaminating), EC 1.2.1.12, 1.4.1.12
   H(+) + NH4(+) + 2-amino-4-oxopentanoic acid zwitterion + NADPH <-> (2R,4S)-2,4-diazaniumylpentanoate + H2O + NADP(+)  (intracellular)

5. D-Ornithine 4,5-aminomutase, EC 5.4.3.5
   D-ornithinium(1+) <-> (2R,4S)-2,4-diazaniumylpentanoate  (intracellular)

6. D-Ornithine:2-oxoglutarate aminotransferase, EC 2.6.1.21
   D-ornithinium(1+) + a 2-oxocarboxylate <-> 5-amino-2-oxopentanoic acid zwitterion + a D-amino acid  (intracellular)
   Genes: SAVERM_RS08850 [SAV_1672]